KBase model GCF_000016565.1: Exchange and demand reactions
Organism: Ectopseudomonas mendocina ymp
119 reactions.

Boundary reactions, extracellular space, leaves the system: Gly-Gln; Amylotriose; BET; Gly-Cys; L-Aspartate; D-Mannitol; Ubiquinone-8; L-methionine R-oxide; Sulfoacetate; hexanesulfonate; Acetoacetate; Gly-Met; Taurine; Cyanate; Spermidine; Maltohexaose; L-Cysteate; gly-asp-L; Vitamin B12; N-Acetyl-D-glucosamine; L-Alanine; Fumarate; D-Glucarate; Butyrate; Gly-Phe; Ornithine; Glycerol-3-phosphate; Isethionate; Thiamin; D-Methionine; Sorbitol; Hg2+; Sucrose; Maltose; Nitrite; MOPS; Ala-His; Uracil; Ursin; Cys-Gly; H2S2O3; L-Valine; Ala-Gln; Cd2+; Cbl; L-alanylglycine; Ala-Leu; L-Methionine S-oxide; L-Glutamate; GLUM; L-Histidine; Pb; L-Methionine; Arsenate; CO2; Succinate; Vitamin B12r; L-Arginine; Gly-Tyr; (R)-3-Hydroxybutanoate; ala-L-asp-L; Gly-Leu; methanesulfonate; ala-L-glu-L; L-Lysine; Nitrate; Ferrichrome; gly-glu-L; met-L-ala-L; ocdca; D-Mucic acid; Palmitate; L-Leucine; Ubiquinol-8; 4-Hydroxy-benzylalcohol; Arsenite; gly-pro-L; Myristic acid; PPi; Putrescine; TRHL; L-Proline; ethanesulfonate; Salicin; L-Isoleucine; Dulcose; D-Mannose; L-Lactate; XAN; Nicotinamide ribonucleotide; HYXN; butanesulfonate; Choline; Urea; ala-L-Thr-L; Fe(III)dicitrate; gly-asn-L; Citrate; D-Fructose.

Boundary reactions, extracellular space, both ways: Ca2+; O2; H+; Sulfate; Cl-; Mn2+; fe3; K+; Co2+; Phosphate; Cu2+; Zn2+; Mg; D-Glucose; NH3; Na+; H2O.

Boundary reactions, cytosol, leaves the system: Biomass; glycogen(n-1); S-Adenosyl-4-methylthio-2-oxobutanoate.